molybdenum cofactor biosynthesis in an organism or community that the file does not name
Subsystem of B_wexlerae (DriesClose/Validation-PaRMMoSaHN), a genome-scale metabolic model of an organism or community that the file does not name. It holds 3 reactions and 30 genes.

- H2O + ATP => Phosphate + H+ + ADP in the cytosol. ATP phosphohydrolase (protein-secreting) (EC 7.1.2.2, 3.6.3.14), encoded by ((KMAKEL_06600 or KMAKEL_11590) and (KMAKEL_06610 or KMAKEL_09005 or KMAKEL_11580)) or KMAKEL_00360 or KMAKEL_00365 or KMAKEL_01785 or KMAKEL_03635 or KMAKEL_03825 or KMAKEL_05075 or KMAKEL_05205 or KMAKEL_10605 or KMAKEL_10610 or KMAKEL_11285 or KMAKEL_11385 or KMAKEL_12725 or KMAKEL_14050 or KMAKEL_14275 or KMAKEL_14280 or KMAKEL_17835 or KMAKEL_17840 or KMAKEL_17950 or KMAKEL_18135 or KMAKEL_18150 or KMAKEL_18790 or KMAKEL_18795 or KMAKEL_19670. KEGG R00086; MetaNetX MNXR96131.
- H2O [cytosol] + ATP [cytosol] + Mn2+ [extracellular space] => Phosphate [cytosol] + H+ [cytosol] + ADP [cytosol] + Mn2+ [cytosol]. ABC-type manganese permease complex (EC 3.6.3.35, 3.A.1.15.-, 7.2.2.c), encoded by KMAKEL_16040 or KMAKEL_18135.
- H2O [cytosol] + ATP [cytosol] + Molybdate [extracellular space] => Phosphate [cytosol] + H+ [cytosol] + ADP [cytosol] + Molybdate [cytosol]. ATP phosphohydrolase (molybdate-importing) (EC 3.6.3.29, 3.A.1.8.-), encoded by KMAKEL_06105 or KMAKEL_18135 or KMAKEL_18150. MetaNetX MNXR101689.